Xenobiotics metabolism in Lactococcus garvieae DCC43
Subsystem of AGORA2 Lactococcus garvieae DCC43, a genome-scale metabolic model of Lactococcus garvieae DCC43, version 2.01. It holds 24 reactions and 24 genes.
Reactions are grouped by the subsystem they have in other AGORA2 strains.

- 5-Aminoimidazole + Carbon dioxide ⇌ 4-Amino-5-imidazolecarboxylic acid + proton in the cytoplasm. 5-Amino-4-imidazole carboxylate synthase, encoded by WP_003135705.1.
- Aldophosphamide + proton + Nicotinamide adenine dinucleotide - reduced ⇌ Alcophosphamide + Nicotinamide adenine dinucleotide in the cytoplasm. alcophosphamide:NAD+ oxidoreductase, encoded by WP_003134750.1 or WP_042753053.1 or WP_003134425.1.
- 2-Hydroxymuconate semialdehyde + Carbon dioxide ⇌ 3-Carboxy-2-hydroxymuconate semialdehyde + proton in the cytoplasm. 3-Carboxy-2-hydroxymuconate semialdehyde decarboxylase, encoded by WP_003135705.1.
- Bis(4-chlorophenyl)methane + Carbon dioxide ⇌ Bis(4-chlorophenyl)acetate + proton in the cytoplasm. Bis(4-chlorophenyl)methane carboxylase, encoded by WP_003135705.1.
- cis-3-Chloro-2-propene-1-ol + Nicotinamide adenine dinucleotide ⇌ cis-3-Chloroallyl aldehyde + proton + Nicotinamide adenine dinucleotide - reduced in the cytoplasm. cis-3-Chloro-2-propene-1-ol:NAD+ oxidoreductase, encoded by WP_003134750.1 or WP_003134425.1 or WP_042753053.1.
- Cyclopropylmelamine + Water + proton ⇌ N-Cyclopropylammeline + Ammonium in the cytoplasm. Cyromazine hydrolase, encoded by WP_003134696.1 or C426_RS02265.
- N-Cyclopropylammeline + Water + proton ⇌ N-Cyclopropylammelide + Ammonium in the cytoplasm. N-Cyclopropylammeline Hydrolase, encoded by C426_RS02265 or WP_003134696.1.
- N-Cyclopropylammelide + Water + proton ⇌ Cyanuric acid + Cyclopropylamine in the cytoplasm. N-Cyclopropylammelide Hydrolase, encoded by C426_RS02265 or WP_003134696.1.
- Cephalosporin C + Water ⇌ Acetate + Deacetylcephalosporin C + proton in the cytoplasm. Cephalosporin-C acetylhdrolase, encoded by WP_003136477.1.
- Dichloromethane + Water ⇌ 2 Hydrochloric Acid + formaldehyde in the cytoplasm. Dichloromethane chloride-lyase (chloride-hydrolysing), encoded by C426_RS07835 or WP_003136080.1.
- 5-Deoxy-5-fluorocytidine + Water + proton ⇌ 5-Deoxy-5-fluorouridine + Ammonium in the cytoplasm. 5-deoxy-5-fluorocytidine aminohydrolase, encoded by C426_RS04760.
- N-Formimino-L-aspartate ⇌ Water + Imidazolone acetate in the cytoplasm. N-Formimino-L-aspartate hydroxylase, encoded by C426_RS02155.
- 5-Fluorouracil + proton + 5-Phospho-alpha-D-ribose 1-diphosphate ⇌ 5-Fluorouridine monophosphate + Diphosphate in the cytoplasm. 5-fluorouridine monophosphate:diphosphate phospho-alpha-D-ribosyl-transferase, encoded by WP_004260377.1 or C426_RS07625.
- Water + 2-(2-Hydroxyphenyl)benzenesulfinate ⇌ 2-Hydroxybiphenyl + proton + Sulfite in the cytoplasm. 2-hydroxybiphenyl-2-sulfinate sulfohydrolase, encoded by WP_003135476.1.
- epsilon-Caprolactam + Water ⇌ 6-Aminohexanoate in the cytoplasm. 2-Hydroxy-cyclohexan-1-one amidohydrolase, encoded by C426_RS02155.
- proton + 2-Hydroxy-1,3-benzenedicarboxylic acid ⇌ Carbon dioxide + Salicylic acid, o-Hydroxybenzoic acid in the cytoplasm. 2-Hydroxyisophthalate Decarboxylase, encoded by WP_003135705.1.
- Chloral Hydrate + proton + Nicotinamide adenine dinucleotide - reduced → Trichloroethanol + Water + Nicotinamide adenine dinucleotide in the cytoplasm. Trichloroethanol:NAD+ Oxidoreductase (EC 1.1.1.1), encoded by WP_042753053.1 or WP_003134425.1 or WP_003134750.1. KEGG R07105.
- 4-Hydroxy-5-phenyltetrahydro-1,3-oxazin-2-one + Nicotinamide adenine dinucleotide ⇌ 5-Phenyl-1,3-oxazinane-2,4-dione + proton + Nicotinamide adenine dinucleotide - reduced in the cytoplasm. 4-hydroxy-5-phenyltetrahydro-1,3-oxazin-2-one:NAD+ oxidoreductase, encoded by WP_003134750.1 or WP_042753053.1 or WP_003134425.1.
- ATP + Deoxy-5-methylcytidylate ⇌ 5-Methyldeoxycytidine diphosphate + ADP in the cytoplasm. ATP:5-methyldeoxycytidine-5-phosphate phosphotransferase, encoded by WP_003134781.1.
- 2-Phenyl-1,3-propanediol monocarbamate + Nicotinamide adenine dinucleotide ⇌ 3-Carbamoyl-2-phenylpropionaldehyde + proton + Nicotinamide adenine dinucleotide - reduced in the cytoplasm. 2-phenyl-1,3-propanediol monocarbamate:NAD+ oxidoreductase, encoded by WP_003134750.1 or WP_003134425.1 or WP_042753053.1.
- ATP + Streptomycin ⇌ ADP + Streptomycin 6-phosphate in the cytoplasm. ATP:streptomycin 6-phosphotransferase, encoded by C426_RS01160 or WP_004259512.1 or WP_003136757.1 or C426_RS10445.
- Nicotinamide adenine dinucleotide + trans-3-Chloro-2-propene-1-ol ⇌ proton + Nicotinamide adenine dinucleotide - reduced + trans-3-Chloroallyl aldehyde in the cytoplasm. trans-3-Chloro-2-propene-1-ol:NAD+ oxidoreductase, encoded by WP_042753053.1 or WP_003134425.1 or WP_003134750.1.
- 6-Thioinosine 5-monophosphate + Water + Nicotinamide adenine dinucleotide ⇌ 6-Thioxanthine 5-monophosphate + proton + Nicotinamide adenine dinucleotide - reduced in the cytoplasm. 6-thioinosine 5-monophosphate:NAD+ oxidoreductase, encoded by WP_003134540.1.
- ATP + Viomycin ⇌ ADP + proton + O-Phosphoviomycin in the cytoplasm. ATP:viomycin O-phosphotransferase, encoded by WP_003136333.1 or C426_RS08850 or WP_004260093.1 or WP_003135844.1.